One subsystem of Path2Models BMID000000140527, a genome-scale metabolic model of Corynebacterium glutamicum (strain ATCC 13032 / DSM 20300 / JCM 1318 / LMG 3730 / NCIMB 10025): 1 reaction and 1 gene.
The model assigns no subsystems; reactions are grouped by the KEGG pathway of their KEGG reaction, so a group may be only a fragment of its pathway. Arrows are two-way because the pipeline did not curate directions.

- CoA + 3-oxo-3-phenylpropionyl-CoA ⇌ acetyl-CoA(4-) + benzoyl-CoA in the intracellular. R05506 (EC 2.3.1.-, 2.3.1.16), encoded by CGL_RS06955 [NCgl1338].

Subsystem: Ethylbenzene degradation